# Cationic antimicrobial peptide (CAMP) resistance - Candidatus Kinetoplastidibacterium blastocrithidiae TCC012E
KEGG pathway kbt01503
Organism: Candidatus Kinetoplastidibacterium blastocrithidiae TCC012E (Prokaryotes > Bacteria > Betaproteobacteria > Kinetoplastidibacterium)
Projected from a reference pathway through KEGG orthologs, so not all of it need apply to this organism.
Class: Human Diseases > Drug resistance: antimicrobial

Interactions and regulation (reference wiring, genes placed by orthology)
BCUE_0568 [lpxA] activates KDO2-lipid A.

Genes
BCUE_0568: UDP-N-acetylglucosamine acyltransferase lpxA [K00677; EC 2.3.1.129]
BCUE_0216: thiol:disulfide interchange protein DsbA [K03673; EC 1.8.4.15]
BCUE_0725: Do/DeqQ family serine endopeptidase/chaperone [K04771; EC 3.4.21.107]
